SRR9274648.asm1 (Gibbons-Lab/2021_microbiome_course_data): Fatty acid synthesis
Organism: an organism or community that the file does not name
4 reactions and 1 gene.
The model file names no subsystems; reactions are grouped by the subsystem or pathway that their identifiers have in BiGG, VMH, KEGG or MetaCyc, so a group may be only a fragment of its pathway.

reaction | equation | compartment | EC | gene rule | PMID
Fatty acid biosynthesis (n-C14:1) | Dodecanoyl-ACP (n-C12:0ACP) + 2 H+ + Malonyl-[acyl-carrier protein] + NADPH => Acyl carrier protein + CO2 + H2O + NADP+ + Cis-tetradec-7-enoyl-[acyl-carrier protein] (n-C14:1) | cytosol | - | k141_31_49 | -
B-ketoacyl synthetase (octadecanoate) | Acetyl-CoA + 23 H+ + 8 Malonyl CoA + 16 NADPH => 8 CO2 + 9 CoA + 7 H2O + 16 NADP+ + Octadecanoate (n-C18:0) | cytosol | 2.3.1.41 | k141_31_49 | -
B-ketoacyl synthetase (n-C18:1) | Acetyl-CoA + 22 H+ + 8 Malonyl CoA + 15 NADPH => 8 CO2 + 9 CoA + 7 H2O + 15 NADP+ + Octadecenoate (n-C18:1) | cytosol | - | k141_31_49 | -
B-ketoacyl synthetase (n-C16:1) | Acetyl-CoA + 19 H+ + 7 Malonyl CoA + 13 NADPH => 7 CO2 + 8 CoA + 6 H2O + Hexadecenoate (n-C16:1) + 13 NADP+ | cytosol | - | k141_31_49 | -